2019_23_04_model (nhungpham1707/Cutaneo_GEM): Reactions with no subsystem (part 2 of 4)
Organism: an organism or community that the file does not name
812 reactions and 434 genes.

- L-homocysteine + S-adenosyl-L-methionine → L-methionine + S-adenosyl-L-homocysteine + H+ in the cytosol. homocysteine S-methyltransferase, encoded by g7088.t1.
- methanethiol + O-acetyl-L-homoserine → acetate + L-methionine + H+ in the cytosol. O-acetylhomoserine (thiol)-lyase, encoded by g3844.t1.
- hydrogen sulfide + O-acetyl-L-homoserine → acetate + L-homocysteine + H+ in the cytosol. O-acetylhomoserine (thiol)-lyase, encoded by g3844.t1.
- acetyl-CoA + glyoxylate + H2O → (S)-malate + CoA + H+ in the cytosol. malate synthase, encoded by g1643.t1.
- fumarate + H2O ⇌ (S)-malate in the cytosol. fumarase, encoded by g5273.t1.
- acetyl-CoA + alpha-D-glucosamine 6-phosphate ⇌ CoA + N-acetyl-D-glucosamine 6-phosphate + H+ in the cytosol. N-acetylglucosamine-6-phosphate synthase, encoded by g1494.t1.
- acetyl-CoA + protein with N-terminal(Met-Glu) ⇌ CoA + acetylated protein with terminal(Met-Glu) in the cytosol. NatC acetylation, encoded by g6996.t1 and g5670.t1.
- acetyl-CoA + protein with N-terminal(Met-Ile) ⇌ CoA + acetylated protein with terminal(Met-Ile) in the cytosol. NatC acetylation, encoded by g6996.t1 and g5670.t1.
- acetyl-CoA + protein with N-terminal(Met-Leu) ⇌ CoA + acetylated protein with terminal(Met-Leu) in the cytosol. NatC acetylation, encoded by g6996.t1 and g5670.t1.
- acetyl-CoA + protein with N-terminal(Met-Trp) ⇌ CoA + acetylated protein with terminal(Met-Trp) in the cytosol. NatC acetylation, encoded by g6996.t1 and g5670.t1.
- acetyl-CoA + protein with N-terminal(Met-Phe) ⇌ CoA + acetylated protein with terminal(Met-Phe) in the cytosol. NatC acetylation, encoded by g6996.t1 and g5670.t1.
- acetyl-CoA + L-serine → CoA + O-acetyl-L-serine in the cytosol. serine O-acetyltransferase, no gene assigned.
- acetyl-CoA + spermidine → CoA + N(1)-acetylspermidine + H+ in the cytosol. spermidine acetyltransferase, no gene assigned.
- isocitrate(3-) + NADP(+) → 2-oxoglutarate + CO2 + NADPH in the cytosol. isocitrate dehydrogenase (NADP), encoded by g4275.t1.
- 2-oxoglutarate + L-glutamine + NADH + H+ → 2 L-glutamate + NAD in the cytosol. glutamate synthase (NADH2), encoded by g6131.t1.
- L-glutamate + H+ → CO2 + gamma-aminobutyrate in the cytosol. glutamate decarboxylase, encoded by g6315.t1.
- L-glutamate + NAD + H2O → 2-oxoglutarate + ammonium + NADH + H+ in the cytosol. glutamate dehydrogenase (NAD), encoded by g6796.t1.
- 2-oxoglutarate + L-isoleucine ⇌ (S)-3-methyl-2-oxopentanoate + L-glutamate in the cytosol. isoleucine transaminase, encoded by g6364.t1.
- (S)-3-methyl-2-oxopentanoate + H+ → 2-methylbutanal + CO2 in the cytosol. 3-methyl-2-oxopentanoate decarboxylase, encoded by g2852.t1 or g3252.t1 or g175.t1.
- 2-methylbutanal + NADH + H+ → 2-methylbutanol + NAD + H2O in the cytosol. aldehyde dehydrogenase (2-methylbutanol, NAD), encoded by g3968.t1 or g332.t1 or g6352.t1 or g6454.t1 or g2509.t1 or g7069.t1 or g5513.t1.
- 2-methylbutanal + NADPH + H+ → 2-methylbutanol + NADP(+) in the cytosol. aldehyde dehydrogenase (2-methylbutanol, NADP), encoded by g6454.t1 or g1143.t1 or g5680.t1 or g7147.t1 or g6352.t1 or g2509.t1 or g7069.t1 or g5310.t1 or g6921.t1 or g5513.t1 or g4873.t1 or g7069.t1 or g7384.t1 or g6921.t1 or g6921.t1 or g1701.t1 or g7147.t1 or g3545.t1 or g5196.t1 or g7147.t1 or g3624.t1 or g5850.t1 or g2159.t1 or g7151.t1 or g4545.t1 or g5196.t1.
- L-allothreonine + NADP(+) ⇌ L-2-amino-3-oxobutanoate + NADPH + H+ in the cytosol. L-allo-threonine dehydrogenase, encoded by g2360.t1.
- CoA + L-2-amino-3-oxobutanoate → acetyl-CoA + L-glycine in the cytosol. glycine C-acetyltransferase, no gene assigned.
- 5-phosphoribosylamine + ATP + L-glycine ⇌ ADP + 5-phospho-ribosyl-glycineamide + phosphate + H+ in the cytosol. phosphoribosylglycinamidine synthetase, encoded by g2887.t1.
- L-2-amino-3-oxobutanoate + H+ → aminoacetone + CO2 in the cytosol. L-2-amino-3-oxobutanoate decarboxylation (spontaneous), no gene assigned.
- aminoacetone + oxygen + H2O → ammonium + hydrogen peroxide + methylglyoxal in the cytosol. Aminoacetone:oxygen oxidoreductase(deaminating)(flavin-containing), no gene assigned.
- L-serine + NADP(+) ⇌ L-alpha-formylglycine + NADPH + H+ in the cytosol. L-serine dehydrogenase, encoded by g2360.t1.
- 5,10-methylenetetrahydrofolate(2-) + NADP(+) ⇌ 5,10-methenyl-THF + NADPH + H+ in the cytosol. methylenetetrahydrofolate dehydrogenase (NADP), encoded by g4612.t1 or g3353.t1.
- NADP(+) + H2O → NAD + phosphate in the cytosol. NADP phosphatase, no gene assigned.
- NADP(+) + precorrin-2 → NADPH + sirohydrochlorin + H+ in the cytosol. sirohydrochlorin dehydrogenase, encoded by g5913.t1.
- iron(2+) + sirohydrochlorin → siroheme + 3 H+ in the cytosol. sirohydrochlorin ferrochetalase, encoded by g5913.t1.
- NADP(+) + succinic semialdehyde + H2O → NADPH + succinate + 2 H+ in the cytosol. succinate-semialdehyde dehydrogenase (NADP), encoded by g7297.t1.
- hydrogen sulfide + 3 NADP(+) + 3 H2O ⇌ 3 NADPH + sulphite + 5 H+ in the cytosol. sulfite reductase (NADPH2), encoded by g5695.t1 or g5809.t1.
- ammonium + ATP + L-glutamate → ADP + L-glutamine + phosphate + H+ in the cytosol. glutamine synthetase, encoded by g3832.t1.
- chorismate(2-) + L-glutamine → anthranilate + L-glutamate + pyruvate + H+ in the cytosol. anthranilate synthase, encoded by g1448.t1 and g6382.t1.
- PRPP + anthranilate → pyrophosphate + N-(5-phospho-beta-D-ribosyl)anthranilate in the cytosol. anthranilate phosphoribosyltransferase, encoded by g668.t1.
- N-(5-phospho-beta-D-ribosyl)anthranilate → 1-(2-carboxyphenylamino)-1-deoxy-D-ribulose 5-phosphate in the cytosol. phosphoribosylanthranilate isomerase, encoded by g6382.t1.
- 1-(2-carboxyphenylamino)-1-deoxy-D-ribulose 5-phosphate + H+ → 1-C-(indol-3-yl)glycerol 3-phosphate + CO2 + H2O in the cytosol. indole-3-glycerol-phosphate synthase, encoded by g6382.t1.
- 1-C-(indol-3-yl)glycerol 3-phosphate + L-serine → glyceraldehyde 3-phosphate + L-tryptophan + H2O in the cytosol. tryptophan synthase (indoleglycerol phosphate), encoded by g1235.t1.
- L-tryptophan + oxygen → N-formyl-L-kynurenine in the cytosol. L-tryptophan:oxygen 2,3-oxidoreductase (decyclizing), encoded by g291.t1.
- N-formyl-L-kynurenine + H2O → formate + L-kynurenine + H+ in the cytosol. N-formyl-L-kynurenine amidohydrolase, encoded by g1043.t1.
- L-kynurenine + H2O → anthranilate + L-alanine + H+ in the cytosol. kynureninase, encoded by g789.t1.
- L-alanine + pimeloyl-CoA ⇌ 8-amino-7-oxononanoate + CO2 + CoA + 4 H+ in the cytosol. 8-amino-7-oxononanoate synthase, no gene assigned.
- glyoxylate + L-alanine → L-glycine + pyruvate in the cytosol. alanine glyoxylate aminotransferase, encoded by g3058.t1.
- glutathione + L-alanine → L-cysteinylglycine + L-gamma-glutamyl-L-alanine in the cytosol. g-glutamyltransferase, encoded by g5186.t1.
- L-kynurenine + NADPH + oxygen + H+ → 3-hydroxy-L-kynurenine + NADP(+) + H2O in the cytosol. kynurenine 3-monooxygenase, encoded by g134.t1.
- 3-hydroxy-L-kynurenine + H2O → 3-hydroxyanthranilate + L-alanine in the cytosol. 3-hydroxy-L-kynurenine hydrolase, encoded by g789.t1.
- 3-hydroxyanthranilate + oxygen → 2-amino-3-(3-oxoprop-1-enyl)but-2-enedioate + H+ in the cytosol. 3-hydroxyanthranilate 3,4-dioxygenase, encoded by g4061.t1.
- 2-amino-3-(3-oxoprop-1-enyl)but-2-enedioate → quinolinate(2-) + H+ + H2O in the cytosol. quinolinate synthase, no gene assigned.
- PRPP + quinolinate(2-) + 2 H+ → CO2 + pyrophosphate + nicotinic acid D-ribonucleotide in the cytosol. nicotinate-nucleotide diphosphorylase (carboxylating), encoded by g914.t1.
- 2-oxoglutarate + L-tryptophan ⇌ indole-3-pyruvate + L-glutamate in the cytosol. tryptophan transaminase, encoded by g7006.t1 or g6741.t1.
- indole-3-pyruvate + H+ ⇌ CO2 + indol-3-ylacetaldehyde in the cytosol. indole-3-pyruvate decarboxylase, encoded by g2852.t1 or g3252.t1 or g175.t1.
- indol-3-ylacetaldehyde + NADH + H+ → NAD + tryptophol + H2O in the cytosol. aldehyde dehydrogenase (tryptophol, NAD), encoded by g3968.t1 or g332.t1 or g6352.t1 or g6454.t1 or g2509.t1 or g7069.t1 or g5513.t1.
- 3-(imidazol-4-yl)-2-oxopropyl dihydrogen phosphate + L-glutamate → 2-oxoglutarate + L-histidinol phosphate in the cytosol. histidinol-phosphate transaminase, encoded by g2364.t1.
- 2-oxoglutarate + erythro-4-hydroxy-L-glutamic acid → 4-hydroxy-2-oxoglutarate(2-) + L-glutamate in the cytosol. L-erythro-4-hydroxyglutamate:2-oxoglutarate aminotransferase, encoded by g6014.t1.
- 2-oxoglutarate + L-leucine ⇌ 4-methyl-2-oxopentanoate + L-glutamate in the cytosol. leucine transaminase, encoded by g6364.t1.
- 4-methyl-2-oxopentanoate + H+ → 3-methylbutanal + CO2 in the cytosol. 4-methyl-2-oxopentanoate decarboxylase, encoded by g3252.t1 or g175.t1.
- 3-methylbutanal + NADH + H+ → isoamylol + NAD + H2O in the cytosol. aldehyde dehydrogenase (isoamyl alcohol, NAD), encoded by g3968.t1 or g332.t1 or g6352.t1 or g6454.t1 or g2509.t1 or g7069.t1 or g5513.t1.
- 3-methylbutanal + NADPH + H+ → isoamylol + NADP(+) + H2O in the cytosol. aldehyde dehydrogenase (isoamyl alcohol, NADP), encoded by g2509.t1 or g6352.t1 or g6454.t1 or g7069.t1 or g5513.t1.
- 2-oxoglutarate + L-phenylalanine ⇌ keto-phenylpyruvate + L-glutamate in the cytosol. phenylalanine transaminase, encoded by g7006.t1 or g6741.t1.
- keto-phenylpyruvate + H+ → CO2 + phenylacetaldehyde in the cytosol. phenylpyruvate decarboxylase, encoded by g2852.t1 or g3252.t1 or g175.t1.
- NADH + phenylacetaldehyde + H+ → 2-phenylethanol + NAD + H2O in the cytosol. aldehyde dehydrogenase (2-phenylethanol, NAD), encoded by g3968.t1 or g332.t1 or g6352.t1 or g6454.t1 or g2509.t1 or g7069.t1 or g5513.t1.
- NADPH + phenylacetaldehyde + H+ → 2-phenylethanol + NADP(+) + H2O in the cytosol. aldehyde dehydrogenase (2-phenylethanol, NADP), encoded by g2509.t1 or g6352.t1 or g6454.t1 or g7069.t1 or g5513.t1.
- NAD + phenylacetaldehyde + H2O → NADH + phenylacetic acid + H+ in the cytosol. aldehyde dehydrogenase (phenylacetaldehyde, NAD), encoded by g5251.t1.
- 3-phospho-hydroxypyruvate + L-glutamate → 2-oxoglutarate + 3-phospho-serine in the cytosol. phosphoserine transaminase, encoded by g6687.t1.
- 2-oxoglutarate + ornithine → L-glutamate + L-glutamic 5-semialdehyde in the cytosol. ornithine transaminase, encoded by g1956.t1.
- 3-(4-hydroxyphenyl)pyruvate + L-glutamate → 2-oxoglutarate + L-tyrosine in the cytosol. tyrosine transaminase, encoded by g7006.t1 or g6741.t1.
- 2-oxoglutarate + oxygen + taurine → aminoacetaldehyde + CO2 + succinate + sulphite + H+ in the cytosol. taurine dioxygenase, encoded by g5598.t1.
- 2-oxoglutarate + L-valine ⇌ 3-methyl-2-oxobutanoate + L-glutamate in the cytosol. valine transaminase, encoded by g6364.t1.
- 3-methyl-2-oxobutanoate + H+ → CO2 + isobutyraldehyde in the cytosol. 3-methyl-2-oxobutanoate decarboxylase, encoded by g2852.t1.
- isobutyraldehyde + NADH + H+ → isobutanol + NAD + H2O in the cytosol. aldehyde dehydrogenase (isobutyl alcohol, NAD), encoded by g3968.t1 or g332.t1 or g6352.t1 or g6454.t1 or g2509.t1 or g7069.t1 or g5513.t1.
- isobutyraldehyde + NADPH + H+ → isobutanol + NADP(+) + H2O in the cytosol. aldehyde dehydrogenase (isobutyl alcohol, NADP), encoded by g2509.t1 or g6352.t1 or g6454.t1 or g7069.t1 or g5513.t1.
- L-histidinol phosphate + H2O → L-histidinol + phosphate in the cytosol. histidinol-phosphatase, encoded by g3332.t1.
- L-histidinol + 2 NAD + H2O → L-histidine + 2 NADH + 3 H+ in the cytosol. histidinol dehydrogenase, encoded by g5632.t1.
- L-histidine + S-adenosyl-L-methionine → N(pros)-methyl-L-histidine + S-adenosyl-L-homocysteine + H+ in the cytosol. hnRNP arginine N-methyltransferase, encoded by g1585.t1.
- ATP + L-aspartate + L-glutamine + H2O → AMP + pyrophosphate + L-asparagine + L-glutamate + H+ in the cytosol. asparagine synthase (glutamine-hydrolysing), encoded by g6125.t1.
- 2 ATP + bicarbonate + L-glutamine + H2O → 2 ADP + carbamoyl phosphate + L-glutamate + phosphate + 2 H+ in the cytosol. carbamoyl-phosphate synthase (glutamine-hydrolysing), encoded by (g7515.t1 or g5783.t1) and (g5086.t1 or g5783.t1).
- carbamoyl phosphate + L-aspartate → N-carbamoyl-L-aspartate + phosphate + H+ in the cytosol. aspartate carbamoyltransferase, encoded by g5783.t1.
- (S)-dihydroorotate + H2O ⇌ N-carbamoyl-L-aspartate + H+ in the cytosol. dihydroorotase, encoded by g2793.t1.
- carbamoyl phosphate + ornithine → L-citrulline + phosphate + H+ in the cytosol. ornithine carbamoyltransferase, encoded by g2799.t1.
- ATP + L-aspartate + L-citrulline ⇌ (N(omega)-L-arginino)succinic acid + AMP + pyrophosphate + H+ in the cytosol. argininosuccinate synthase, encoded by g7117.t1.
- (N(omega)-L-arginino)succinic acid ⇌ fumarate + L-arginine in the cytosol. argininosuccinate lyase, encoded by g2401.t1.
- L-arginine + H2O → ornithine + urea in the cytosol. arginase, encoded by g2242.t1.
- ornithine + H+ → CO2 + putrescine in the cytosol. ornithine decarboxylase, encoded by g2330.t1.
- ATP + bicarbonate + urea ⇌ ADP + phosphate + urea-1-carboxylic acid + H+ in the cytosol. urea carboxylase, encoded by g179.t1.
- urea-1-carboxylic acid + 3 H+ + H2O → 2 ammonium + 2 CO2 in the cytosol. allophanate hydrolase, encoded by g179.t1.
- (S)-dihydroorotate + fumarate → orotate + succinate in the cytosol. Fumarate dependent DHORD, encoded by g4783.t1.
- pyrophosphate + orotidine 5'-(dihydrogen phosphate) ⇌ PRPP + orotate in the cytosol. orotate phosphoribosyltransferase, encoded by g719.t1.
- PRPP + ATP → 5-phosphoribosyl-ATP + pyrophosphate in the cytosol. ATP phosphoribosyltransferase, encoded by g203.t1.
- 5-phosphoribosyl-ATP + H2O → 1-(5-phosphoribosyl)-5'-AMP + pyrophosphate + H+ in the cytosol. phosphoribosyl-ATP pyrophosphatase, encoded by g5632.t1.
- 1-(5-phosphoribosyl)-5'-AMP + H2O → 1-(5-phospho-D-ribosyl)-5-[(5-phospho-D-ribosylamino)methylideneamino]imidazole-4-carboxamide in the cytosol. phosphoribosyl-AMP cyclohydrolase, encoded by g5632.t1.
- 1-(5-phospho-D-ribosyl)-5-[(5-phospho-D-ribosylamino)methylideneamino]imidazole-4-carboxamide → 5-[(5-phospho-1-deoxy-D-ribulos-1-ylamino)methylideneamino]-1-(5-phospho-D-ribosyl)imidazole-4-carboxamide in the cytosol. 1-(5-phosphoribosyl)-5-[(5-phosphoribosylamino)methylideneamino)imidazole-4-carboxamide isomerase, encoded by g3292.t1.
- 5-[(5-phospho-1-deoxy-D-ribulos-1-ylamino)methylideneamino]-1-(5-phospho-D-ribosyl)imidazole-4-carboxamide + L-glutamine → AICAR + D-erythro-1-(imidazol-4-yl)glycerol 3-phosphate + L-glutamate + H+ in the cytosol. Imidazole-glycerol-3-phosphate synthase, encoded by g1317.t1.
- D-erythro-1-(imidazol-4-yl)glycerol 3-phosphate → 3-(imidazol-4-yl)-2-oxopropyl dihydrogen phosphate + H2O in the cytosol. imidazoleglycerol-phosphate dehydratase, encoded by g1326.t1.
- PRPP + L-glutamine + H2O → 5-phosphoribosylamine + pyrophosphate + L-glutamate in the cytosol. phosphoribosylpyrophosphate amidotransferase, encoded by g3163.t1.
- PRPP + guanine ⇌ pyrophosphate + GMP in the cytosol. guanine phosphoribosyltransferase, encoded by g5566.t1.
- GMP + H2O → guanosine + phosphate in the cytosol. 5'-nucleotidase (GMP), no gene assigned.
- guanosine + H2O → D-ribose + guanine in the cytosol. gnnuc, encoded by g322.t1.
- ATP + guanosine → ADP + GMP + H+ in the cytosol. guanosine kinase, no gene assigned.
- ATP + GMP ⇌ ADP + GDP in the cytosol. guanylate kinase, encoded by g6293.t1.
- dATP + GMP ⇌ dADP + GDP in the cytosol. guanylate kinase (GMP:dATP), encoded by g6293.t1.
- ATP + dAMP ⇌ ADP + dADP in the cytosol. deoxyadenylate kinase, no gene assigned.
- ATP + dADP ⇌ ADP + dATP in the cytosol. nucleoside diphosphate kinase, encoded by g3281.t1.
- ADP + TRX1 ⇌ dADP + YLR043C disulphide + H2O in the cytosol. ribonucleotide reductase, encoded by (g3457.t1 or g1698.t1) and g6971.t1.
- NADPH + YLR043C disulphide + H+ → NADP(+) + TRX1 in the cytosol. thioredoxin reductase (NADPH), encoded by g2589.t1 and g6971.t1.
- hydrogen peroxide + TRX1 → YLR043C disulphide + 2 H2O in the cytosol. hydrogen peroxide reductase (thioredoxin), encoded by g3976.t1 and g6971.t1.
- CDP + TRX1 ⇌ dCDP + YLR043C disulphide + H2O in the cytosol. ribonucleotide reductase, encoded by (g3457.t1 or g1698.t1) and g6971.t1.
- ATP + dCMP ⇌ ADP + dCDP in the cytosol. cytidylate kinase (dCMP), no gene assigned.
- ATP + dCDP ⇌ ADP + dCTP in the cytosol. nucleoside diphosphate kinase, encoded by g3281.t1.
- dCTP + H+ + H2O → ammonium + dUTP in the cytosol. dCTP deaminase, encoded by g2867.t1.
- GDP + TRX1 ⇌ dGDP + YLR043C disulphide + H2O in the cytosol. ribonucleotide reductase, encoded by (g3457.t1 or g1698.t1) and g6971.t1.
- ATP + dGMP ⇌ ADP + dGDP in the cytosol. deoxyguanylate kinase (dGMP:ATP), encoded by g6293.t1.
- dGDP + H2O → dGMP + phosphate + H+ in the cytosol. nucleoside-diphosphatase (dGDP), no gene assigned.
- dGMP + H2O → 2'-deoxyguanosine + phosphate in the cytosol. 5'-nucleotidase (dGMP), no gene assigned.
- 3.372 ATP + 0.203 dAMP + 0.297 dCMP + 0.297 dGMP + 0.203 dTMP + 3.372 H2O → 3.372 ADP + 3.372 phosphate + 3.372 H+ + DNA in the cytosol. DNA_synthesis, no gene assigned.
- ATP + dGDP ⇌ ADP + dGTP in the cytosol. nucleoside diphosphate kinase, encoded by g3281.t1.
- dGTP + H2O → dGDP + phosphate + H+ in the cytosol. nucleoside-triphosphatase (dGTP), no gene assigned.
- TRX1 + TDP ⇌ dTDP + YLR043C disulphide + H2O in the cytosol. ribonucleotide reductase, encoded by (g3457.t1 or g1698.t1) and g6971.t1.
- ATP + dTMP ⇌ ADP + dTDP in the cytosol. dTMP kinase, encoded by g3698.t1.
- ATP + dTDP ⇌ ADP + dTTP in the cytosol. nucleoside diphosphate kinase, encoded by g3281.t1.
- 3'-phospho-5'-adenylyl sulfate + TRX1 → adenosine 3',5'-bismonophosphate + sulphite + YLR043C disulphide + 2 H+ in the cytosol. phosphoadenylyl-sulfate reductase (thioredoxin), encoded by g6971.t1 and g5093.t1.
- adenosine 3',5'-bismonophosphate + H2O → AMP + phosphate in the cytosol. 3',5'-bisphosphate nucleotidase, encoded by g3119.t1.
- ATP + TRX1 → dATP + YLR043C disulphide + H2O in the cytosol. ribonucleoside-triphosphate reductase (ATP), encoded by g6971.t1.
- CTP + TRX1 → dCTP + YLR043C disulphide + H2O in the cytosol. ribonucleoside-triphosphate reductase (CTP), encoded by g6971.t1.
- GTP + TRX1 → dGTP + YLR043C disulphide + H2O in the cytosol. ribonucleoside-triphosphate reductase (GTP), encoded by g6971.t1.
- UTP + TRX1 → dUTP + YLR043C disulphide + H2O in the cytosol. ribonucleoside-triphosphate reductase (UTP), encoded by g6971.t1.
- 0.262 AMP + 2.4 ATP + 0.2 CMP + 0.322 GMP + 0.216 UMP + 2.4 H2O → 2.4 ADP + 2.4 phosphate + 2.4 H+ + RNA in the cytosol. RNA_synthesis, no gene assigned.
- PRPP + uracil ⇌ pyrophosphate + UMP in the cytosol. uracil phosphoribosyltransferase, encoded by g2959.t1.
- UMP + H2O ⇌ phosphate + uridine in the cytosol. 5'-nucleotidase (UMP), encoded by g6154.t1.
- phosphate + uridine ⇌ alpha-D-ribose 1-phosphate + uracil in the cytosol. pyrimidine-nucleoside phosphorylase (uracil), no gene assigned.
- inosine + phosphate ⇌ alpha-D-ribose 1-phosphate + hypoxanthine in the cytosol. purine-nucleoside phosphorylase (inosine), encoded by g787.t1.
- ribose-5-phosphate + uracil ⇌ pseudouridine 5'-phosphate + H2O in the cytosol. yUMP synthetase, encoded by g7033.t1 or g5881.t1 or g4806.t1.
- ATP + uridine → ADP + UMP + H+ in the cytosol. uridine kinase (ATP:uridine), encoded by g2301.t1.
- GTP + uridine → GDP + UMP + H+ in the cytosol. uridine kinase (GTP:uridine), encoded by g2301.t1.
- ATP + L-glutamine + UTP + H2O → ADP + CTP + L-glutamate + phosphate + 2 H+ in the cytosol. CTP synthase (glutamine), encoded by g5120.t1.
- ATP + CDP ⇌ ADP + CTP in the cytosol. nucleoside diphosphate kinase, encoded by g3281.t1.
- L-glutamine + H2O → ammonium + L-glutamate in the cytosol. glutaminase, no gene assigned.
- D-fructose 6-phosphate + L-glutamine → alpha-D-glucosamine 6-phosphate + L-glutamate in the cytosol. glutamine-fructose-6-phosphate transaminase, encoded by g4267.t1.
- alpha-D-glucosamine 6-phosphate + H2O → ammonium + D-fructose 6-phosphate in the cytosol. glucosamine-6-phosphate deaminase, no gene assigned.
- D-mannose 6-phosphate ⇌ D-fructose 6-phosphate in the cytosol. mannose-6-phosphate isomerase, encoded by g537.t1.
- dihydroxyacetone phosphate + iminoaspartic acid → phosphate + quinolinate(2-) + 2 H2O in the cytosol. quinolinate synthase, no gene assigned.
- L-gamma-glutamyl phosphate + NADH + H+ → L-glutamic 5-semialdehyde + NAD + phosphate in the cytosol. glutamate-5-semialdehyde dehydrogenase, encoded by g6011.t1.
- 2 glutathione + hydrogen peroxide ⇌ glutathione disulfide + 2 H2O in the cytosol. glutathione peridoxase, encoded by g1194.t1 or g4814.t1.
- glutathione disulfide + NADPH + H+ → 2 glutathione + NADP(+) in the cytosol. glutathione oxidoreductase, encoded by (g6601.t1 or g1194.t1) and g7651.t1.
- IMP + NAD + H2O ⇌ xanthosine-5-phosphate + NADH + H+ in the cytosol. IMP dehydrogenase, encoded by g7241.t1.
- adenosine + ATP → ADP + AMP + H+ in the cytosol. adenosine kinase, encoded by g4367.t1.
- 5,10-methylenetetrahydrofolate(2-) + NAD → 5,10-methenyl-THF + NADH in the cytosol. methylenetetrahydrofolate dehydrogenase (NAD), encoded by g1727.t2.
- 5,10-methylenetetrahydrofolate(2-) + dUMP → dihydrofolic acid + dTMP in the cytosol. thymidylate synthase, encoded by g1063.t1.
- dihydrofolic acid + NADPH + H+ → THF + NADP(+) in the cytosol. dihydrofolate reductase, encoded by g1579.t1.
- dTMP + H2O → phosphate + thymidine in the cytosol. 5'-nucleotidase (dTMP), no gene assigned.
- ATP + thymidine → ADP + dTMP + H+ in the cytosol. thymidine kinase (ATP:thymidine), no gene assigned.
- phosphoribosyl-formamido-carboxamide ⇌ IMP + H2O in the cytosol. inosine monophosphate cyclohydrolase, encoded by g7656.t1.
- IMP + H2O ⇌ inosine + phosphate in the cytosol. 5'-nucleotidase (IMP), encoded by YALI0E11913g.
- ATP + inosine → ADP + IMP + H+ in the cytosol. insosine kinase, no gene assigned.
- 3',5'-cyclic IMP + H2O → IMP + H+ in the cytosol. 3',5'-cyclic-nucleotide phosphodiesterase, encoded by g2672.t1.
- 3',5'-cyclic GMP + H2O → GMP + H+ in the cytosol. 3',5'-cyclic-nucleotide phosphodiesterase, encoded by g2672.t1.
- 3',5'-cyclic CMP + H2O → CMP + H+ in the cytosol. 3',5'-cyclic-nucleotide phosphodiesterase, encoded by g2672.t1.
- 3-(4-hydroxyphenyl)pyruvate + NADH + H+ → 3-(4-hydroxyphenyl)lactate + NAD in the mitochondrion. 3-(4-hydroxyphenyl-)lactate formation, no gene assigned.
- 3-(4-hydroxyphenyl)lactate → trans-4-coumarate + H2O in the mitochondrion. 4-hydroxycinnamate formation, no gene assigned.
- ATP + CoA + trans-4-coumarate → 4-coumaroyl-CoA + AMP + pyrophosphate in the mitochondrion. coumaroyl-CoA formation, no gene assigned.
- 4-coumaroyl-CoA + CoA + NAD + H2O → 4-hydroxybenzoyl-CoA + acetyl-CoA + NADH + H+ in the mitochondrion. 4-hydroxybenzoyl-CoA formation, no gene assigned.
- 4-hydroxybenzoyl-CoA + H2O → 4-hydroxybenzoate + CoA + H+ in the mitochondrion. 4-hydroxybenzoate formation, no gene assigned.
- 4-hydroxybenzoate + hexaprenyl diphosphate → 3-hexaprenyl-4-hydroxybenzoic acid + pyrophosphate in the mitochondrion. hydroxybenzoate octaprenyltransferase, encoded by g5278.t1.
- D-erythrose 4-phosphate(2-) + phosphoenolpyruvate + H2O → 7-phospho-2-dehydro-3-deoxy-D-arabino-heptonic acid + phosphate in the cytosol. 3-deoxy-D-arabino-heptulosonate 7-phosphate synthetase, encoded by g301.t1 or g7211.t1.
- 7-phospho-2-dehydro-3-deoxy-D-arabino-heptonic acid → 3-dehydroquinate + phosphate in the cytosol. 3-dehydroquinate synthase, encoded by g6195.t1.
- 3-dehydroquinate → 3-dehydroshikimate + H2O in the cytosol. 3-dehydroquinate dehydratase, encoded by g6195.t1.
- 3-dehydroshikimate + NADPH + H+ → NADP(+) + shikimate in the cytosol. shikimate dehydrogenase, encoded by g6195.t1.
- ATP + shikimate → 3-phosphoshikimic acid + ADP + H+ in the cytosol. shikimate kinase, encoded by g6195.t1.
- 3-phosphoshikimic acid + phosphoenolpyruvate → 5-O-(1-carboxyvinyl)-3-phosphoshikimic acid + phosphate in the cytosol. 3-phosphoshikimate 1-carboxyvinyltransferase, encoded by g6195.t1.
- 5-O-(1-carboxyvinyl)-3-phosphoshikimic acid → chorismate(2-) + phosphate in the cytosol. chorismate synthase, encoded by g781.t1.
- chorismate(2-) → prephenate(2-) in the cytosol. chorismate mutase, encoded by g1728.t1.
- prephenate(2-) + H+ → CO2 + keto-phenylpyruvate + H2O in the cytosol. prephenate dehydratase, encoded by g2104.t1.
- NAD + prephenate(2-) → 3-(4-hydroxyphenyl)pyruvate + CO2 + NADH in the cytosol. prephenate dehydrogenase, no gene assigned.
- chorismate(2-) → 4-hydroxybenzoate + pyruvate in the cytosol. chorismate pyruvate lyase, no gene assigned.
- 3-hexaprenyl-4-hydroxybenzoic acid + 0.5 oxygen → 3-hexaprenyl-4,5-dihydroxybenzoic acid in the cytosol. 3-hexaprenyl-4,5-dihydroxybenzoate hydroxylase, no gene assigned.
- 3-hexaprenyl-4-hydroxy-5-methoxybenzoic acid + H+ → 2-hexaprenyl-6-methoxyphenol + CO2 in the mitochondrion. 3-hexaprenyl-4-hydroxy-5-methoxybenzoate decarboxylase, no gene assigned.
- 3-oxodecanoyl-CoA + NADH + H+ ⇌ (S)-3-hydroxydecanoyl-CoA + NAD in the peroxisome. 3-hydroxyacyl-CoA dehydrogenase (3-oxodecanoyl-CoA), encoded by g3992.t1.
- (S)-3-hydroxydecanoyl-CoA ⇌ trans-dec-2-enoyl-CoA + H2O in the peroxisome. 3-hydroxyacyl-CoA dehydratase (3-hydroxydecanoyl-CoA), encoded by g3992.t1.
- 3-oxolauroyl-CoA + NADH + H+ ⇌ (S)-3-hydroxylauroyl-CoA + NAD in the peroxisome. 3-hydroxyacyl-CoA dehydrogenase (3-oxodecanoyl-CoA), encoded by g3992.t1.
- (S)-3-hydroxylauroyl-CoA ⇌ trans-dodec-2-enoyl-CoA + H2O in the peroxisome. 3-hydroxyacyl-CoA dehydratase (3-hydroxydodecanoyl-CoA), encoded by g3992.t1.
- 3-oxopalmitoyl-CoA + NADH + H+ ⇌ (S)-3-hydroxypalmitoyl-CoA + NAD in the peroxisome. 3-hydroxyacyl-CoA dehydrogenase (3-oxohexadecanoyl-CoA), encoded by g3992.t1.
- (S)-3-hydroxypalmitoyl-CoA ⇌ hexadec-2-enoyl-CoA + H2O in the peroxisome. 3-hydroxyacyl-CoA dehydratase (3-hydroxyhexadecanoyl-CoA), encoded by g3992.t1.
- 7 CoA + hexadec-2-enoyl-CoA + 7 NAD + NADPH + 7 oxygen + 7 H2O → 8 acetyl-CoA + 7 hydrogen peroxide + 7 NADH + NADP(+) + 6 H+ in the peroxisome. fatty acid oxidation, encoded by (g4801.t1 or g4801.t1 or g4801.t1 or g4801.t1 or g4801.t1 or g4801.t1) and g944.t1 and g3992.t1 and g7029.t1 and g5929.t1.
- (R)-carnitine + acetyl-CoA ⇌ CoA + O-acetylcarnitine in the peroxisome. carnitine O-acetyltransferase, encoded by g5379.t1.
- acetyl-CoA + oxaloacetate(2-) + H2O → citrate(3-) + CoA + H+ in the peroxisome. citrate synthase, encoded by g846.t1 or g846.t1.
- acetyl-CoA + glyoxylate + H2O → (S)-malate + CoA + H+ in the peroxisome. malate synthase, encoded by g1643.t1.
- (S)-malate + NAD ⇌ NADH + oxaloacetate(2-) + H+ in the peroxisome. malate dehydrogenase, encoded by g6978.t1 or g7650.t1.
- 2-oxoglutarate + L-aspartate ⇌ L-glutamate + oxaloacetate(2-) in the peroxisome. aspartate transaminase, encoded by g6014.t1.
- 3-(4-hydroxyphenyl)pyruvate + L-glutamate → 2-oxoglutarate + L-tyrosine in the peroxisome. tyrosine transaminase, encoded by g6014.t1.
- 2-oxoglutarate + erythro-4-hydroxy-L-glutamic acid → 4-hydroxy-2-oxoglutarate(2-) + L-glutamate in the peroxisome. L-erythro-4-hydroxyglutamate:2-oxoglutarate aminotransferase, encoded by g6014.t1.
- CoA + NAD + oxygen + H2O + butyryl-CoA ⇌ acetyl-CoA + hydrogen peroxide + NADH + H+ in the peroxisome. fatty acid oxidation (butyryl-CoA), encoded by g3992.t1 and g944.t1 and (g4801.t1 or g4801.t1 or g4801.t1 or g4801.t1 or g4801.t1 or g4801.t1).
- isocitrate(3-) + NADP(+) → 2-oxoglutarate + CO2 + NADPH in the peroxisome. isocitrate dehydrogenase (NADP+), encoded by g4275.t1.
- 7 CoA + hexadec-2-enoyl-CoA + 7 NAD + 6 oxygen + 7 H2O → 8 acetyl-CoA + 6 hydrogen peroxide + 7 NADH + 7 H+ in the peroxisome. fatty acid oxidation, encoded by (g4801.t1 or g4801.t1 or g4801.t1 or g4801.t1 or g4801.t1 or g4801.t1) and g944.t1 and g3992.t1 and g7029.t1.
- ATP + CoA + palmitoleate ⇌ AMP + pyrophosphate + hexadec-2-enoyl-CoA in the peroxisome. fatty-acid--CoA ligase (hexadecenoate), encoded by g6897.t1.
- 3-oxooctadecanoyl-CoA + NADH + H+ ⇌ 3-hydroxyoctadecanoyl-CoA + NAD in the peroxisome. 3-hydroxyacyl-CoA dehydrogenase (3-oxooctadecanoyl-CoA), encoded by g3992.t1.
- 3-hydroxyoctadecanoyl-CoA ⇌ trans-octadec-2-enoyl-CoA + H2O in the peroxisome. 3-hydroxyacyl-CoA dehydratase (3-hydroxyoctadecanoyl-CoA), encoded by g3992.t1.
- 3-oxotetradecanoyl-CoA + NADH + H+ ⇌ (S)-3-hydroxytetradecanoyl-CoA + NAD in the peroxisome. 3-hydroxyacyl-CoA dehydrogenase (3-oxotetradecanoyl-CoA), encoded by g3992.t1.
- (S)-3-hydroxytetradecanoyl-CoA ⇌ trans-tetradec-2-enoyl-CoA + H2O in the peroxisome. 3-hydroxyacyl-CoA dehydratase (3-hydroxytetradecanoyl-CoA), encoded by g3992.t1.
- (2R,3S)-3-isopropylmalate ⇌ 2-isopropylmaleic acid + H2O in the cytosol. 3-isopropylmalate dehydratase, encoded by g1104.t1.
- (2R,3S)-3-isopropylmalate + NAD → (2S)-2-isopropyl-3-oxosuccinate(2-) + NADH + H+ in the cytosol. 3-isopropylmalate dehydrogenase, encoded by g5970.t1.
- (2S)-2-isopropyl-3-oxosuccinate(2-) + H+ → 4-methyl-2-oxopentanoate + CO2 in the cytosol. 2-oxo-4-methyl-3-carboxypentanoate decarboxylation, encoded by g6364.t1.
- 4-amino-4-deoxychorismate(2-) → 4-aminobenzoate + pyruvate + H+ in the cytosol. 4-aminobenzoate synthase, encoded by g1934.t1.
- 4-(phosphonooxy)-L-threonine + H2O → 4-hydroxy-L-threonine + phosphate in the cytosol. 4-hydroxy-L-threonine synthase, encoded by g3356.t1.
- 4-diphospho-1D-myo-inositol pentakisphosphate + H2O ⇌ myo-inositol hexakisphosphate + phosphate + 2 H+ in the cytosol. 4PP-IP5 depyrophosphorylation to IP6, encoded by g6961.t1 or g3327.t1.
- 6-diphospho-1D-myo-inositol pentakisphosphate + H2O ⇌ myo-inositol hexakisphosphate + phosphate + 2 H+ in the cytosol. 6PP-IP5 depyrophosphorylation to IP6, encoded by g6961.t1 or g3327.t1.
- 5'-S-methyl-5'-thioadenosine + phosphate → adenine + S-methyl-5-thio-alpha-D-ribose 1-phosphate in the cytosol. 5'-methylthioadenosine phosphorylase, encoded by g787.t1.
- S-methyl-5-thio-alpha-D-ribose 1-phosphate ⇌ S-methyl-5-thio-D-ribulose 1-phosphate in the cytosol. 5-methylthioribose-1-phosphate isomerase, no gene assigned.
- S-methyl-5-thio-D-ribulose 1-phosphate → 5-(methylsulfanyl)-2,3-dioxopentyl phosphate + H2O in the cytosol. 5-methylthio-5-deoxy-D-ribulose 1-phosphate dehydratase, no gene assigned.
- AMP + H2O → adenosine + phosphate in the cytosol. 5'-nucleotidase (AMP), no gene assigned.
- dCMP + H2O → deoxycytidine + phosphate in the cytosol. 5'-nucleotidase (dCMP), no gene assigned.
- deoxycytidine + H2O → 2'-deoxyuridine + ammonium in the cytosol. deoxycytidine deaminase, encoded by g1244.t1.
- 2'-deoxyuridine + ATP → ADP + dUMP + H+ in the cytosol. deoxyuridine kinase (ATP:deoxyuridine), no gene assigned.
- dUMP + H2O → 2'-deoxyuridine + phosphate in the cytosol. 5'-nucleotidase (dUMP), no gene assigned.
- dCMP + H+ + H2O ⇌ ammonium + dUMP in the cytosol. dCMP deaminase, encoded by g2867.t1.
- 5-diphospho-1D-myo-inositol pentakisphosphate + H2O → myo-inositol hexakisphosphate + phosphate + 2 H+ in the cytosol. 5-diphosphoinositol-1,2,3,4,6-pentakisphosphate diphosphohydrolase, encoded by g3327.t1.
- 5-formyltetrahydrofolic acid + ATP + H2O → 10-formyl-THF + ADP + phosphate + H+ in the cytosol. 5-formyltetrahydrofolate:10-formyltetrahydrofolate isomerase, no gene assigned.
- 3-oxooctadecanoyl-CoA + CoA → acetyl-CoA + palmitoyl-CoA in the peroxisome. acetyl-CoA acyltransferase (hexadecanoyl-CoA), encoded by g944.t1.